Andres (Talon-Jost/SynCom): phosphatidylcholine biosynthesis I
Organism: an organism or community that the file does not name
5 reactions and 1 gene.

1. ATP:choline phosphotransferase (rxn00751_c0), EC 2.7.1.32
   Choline + ATP → H+ + ADP + Phosphocholine  (cytosol)
   Genes: gnl_DSMZ_unitig_0_quiver_consensus_5926419_5925238

2. CDP-choline:1,2-diacyl-sn-glycerol cholinephosphotransferase (rxn05971_c0), EC 2.7.8.2, 2.7.8.16
   1,2-Diacyl-sn-glycerol + CDPcholine → H+ + CMP + Lecithin  (cytosol)

3. CDP-choline:1-alkyl-2-acetylglycerol cholinephosphotransferase (rxn06652_c0), EC 2.7.8.2, 2.7.8.16
   CDPcholine + 1-Alkyl-2-acetyl-sn-glycerol ⇌ H+ + CMP + 2-Acetyl-1-alkyl-sn-glycero-3-phosphocholine  (cytosol)

4. CMP-N-trimethyl-2-aminoethylphosphonate:1,2-diacylglycerol cholinephosphotransferase (rxn06812_c0), EC 2.7.8.2, 2.7.8.16
   1,2-Diacyl-sn-glycerol + CMP-2-trimethylaminoethylphosphonate ⇌ H+ + CMP + Diacylglyceryl-2-trimethylaminoethylphosphonate  (cytosol)

5. rxn07266 (rxn07266_c0), EC 2.7.8.2, 2.7.8.16
   CDPcholine + 1-Alkyl-2-acylglycerol ⇌ H+ + CMP + 1-Radyl-2-acyl-sn-glycero-3-phosphocholine  (cytosol)